4-chloronitrobenzene degradation in Isoalcanivorax pacificus
Subsystem of Alcanivorax-pacificus (paromita98/RECONSTRUCTION-OF-GENOME-SCALE-METABOLIC-MODEL), a genome-scale metabolic model of Isoalcanivorax pacificus. It holds 12 reactions and 5 genes.

- H+ + 4-Oxalocrotonate => CO2 + Oxopent-4-enoate in the cytosol. 4-Oxalocrotonate carboxy-lyase (EC 4.1.1.77), encoded by NZ_CP004387_1_1560588_1561370. KEGG R02602; MetaNetX MNXR95044.
- H2O + Oxopent-4-enoate => 4-Hydroxy-2-oxovalerate in the cytosol. 2-oxopent-4-enoate hydratase (EC 4.2.1.80), encoded by NZ_CP004387_1_1557773_1558552. KEGG R02601; MetaNetX MNXR102198.
- H2O + NAD + 2-Aminomuconate semialdehyde <=> 3 H+ + NADH + o-Aminomuconate in the cytosol. 2-Aminomuconate semialdehyde:NAD+ 6-oxidoreductase (EC 1.2.1.32), encoded by NZ_CP004387_1_1556280_1557737 or NZ_CP004387_1_1605592_1607118 or NZ_CP004387_1_773321_771885.
- 4-Carboxy-4-hydroxy-2-oxoadipate <=> H2O + 4-Carboxy-2-oxo-3-hexenedioate in the cytosol. 4-Carboxy-4-hydroxy-2-oxoadipate hydro-lyase (EC 4.2.1.80), encoded by NZ_CP004387_1_1557773_1558552. MetaNetX MNXR109111.
- H2O + 2-Oxohex-trans-4-enoate <=> 4-Hydroxy-2-oxohexanoate in the cytosol. rxn03609 (EC 4.2.1.80), encoded by NZ_CP004387_1_1557773_1558552. KEGG R09960; MetaNetX MNXR102199.
- H2O + NAD + 2-Hydroxy-5-methyl-cis,cis-muconic semialdehyde <=> 2 H+ + NADH + 2-Hydroxy-5-methyl-cis,cis-muconate in the cytosol. 2-hydroxy-5-methyl-cis,cis-muconic semialdehyde:NAD+ 6-oxidoreductase (EC 1.2.1.32), encoded by NZ_CP004387_1_1556280_1557737 or NZ_CP004387_1_1605592_1607118 or NZ_CP004387_1_773321_771885.
- H+ + 2-Oxo-5-methyl-cis-muconate => CO2 + 2-Hydroxy-cis-hex-2,4-dienoate in the cytosol. 2-Oxo-5-methyl-cis-muconate carboxy-lyase (EC 4.1.1.77), encoded by NZ_CP004387_1_1560588_1561370. MetaNetX MNXR95045.
- H2O + 2-Hydroxy-cis-hex-2,4-dienoate => 4-Hydroxy-2-oxohexanoate in the cytosol. 4-Hydroxy-2-oxohexanoate hydro-lyase (EC 4.2.1.80), encoded by NZ_CP004387_1_1557773_1558552. KEGG R09960; MetaNetX MNXR102199.
- H2O + 4-Carboxy-2-hydroxyhexa-2,4-dienedioate <=> 4-oxalcitromalate in the cytosol. 4-oxalmesaconate hydratase (EC 4.2.1.80), encoded by NZ_CP004387_1_1557773_1558552.
- 2-Hydroxymuconate => (2Z)-5-oxohex-2-enedioate in the cytosol. 4-oxalocrotonate tautomerase (EC 5.3.2.6), no gene assigned.
- H+ + (2Z)-5-oxohex-2-enedioate => CO2 + 2-keto-4-pentenoate in the cytosol. 4-oxalocrotonate carboxy-lyase (EC 4.1.1.77), encoded by NZ_CP004387_1_1560588_1561370.
- H2O + 2-keto-4-pentenoate => 4-Hydroxy-2-oxovalerate in the cytosol. 2-keto-4-pentenoate (vinylpyruvate)hydratase (EC 4.2.1.80), encoded by NZ_CP004387_1_1557773_1558552.

Genes: NZ_CP004387_1_1557773_1558552, NZ_CP004387_1_1560588_1561370, NZ_CP004387_1_1556280_1557737, NZ_CP004387_1_1605592_1607118, NZ_CP004387_1_773321_771885